Ascorbate and aldarate metabolism in Escherichia coli O83:H1 str. NRG 857C
Subsystem of KBase model GCF_000183345.1, a genome-scale metabolic model of Escherichia coli O83:H1 str. NRG 857C. It holds 6 reactions and 4 genes.
The model file names no subsystems; reactions are grouped by the subsystem or pathway that their identifiers have in BiGG, VMH, KEGG or MetaCyc, so a group may be only a fragment of its pathway.

reaction | equation | compartment | EC | gene rule | PMID
galactarate hydro-lyase (5-dehydro-4-deoxy-D-glucarate-forming) | D-Mucic acid -> H2O + 5-Dehydro-4-deoxy-D-glucarate | cytosol | 4.2.1.42 | NRG857_15535 | -
5-Dehydro-4-deoxy-D-glucarate tartronate-semialdehyde-lyase | 5-Dehydro-4-deoxy-D-glucarate <-> Pyruvate + Tartronate semialdehyde | cytosol | 4.1.2.20 | NRG857_15525 | -
rxn02346 | Pyruvate + Tartronate semialdehyde <-> 2-Dehydro-3-deoxy-D-glucarate | cytosol | 4.1.2.20 | NRG857_15525 | -
D-glucarate hydro-lyase | D-Glucarate -> H2O + 2-Dehydro-3-deoxy-D-glucarate | cytosol | 4.2.1.40 | NRG857_13645 | -
L-ascorbate 6-phosphate lactonase | H2O + L-Ascorbate 6-phosphate -> 3-keto-L-gulonate-6-phosphate | cytosol | 3.1.1.- | NRG857_21305 | -
D-Glucarate hydro-lyase | D-Glucarate -> H2O + 5-Dehydro-4-deoxy-D-glucarate | cytosol | 4.2.1.40 | NRG857_13645 | -

Genes: NRG857_15535, NRG857_13645, NRG857_21305, NRG857_15525